A KEGG organism pathway
Organism: Vibrio sp. BS-M-Sm-2
Projected from a reference pathway through KEGG orthologs, so not all of it need apply to this organism.
Only part of this genome's gene assignments is listed here.

[Reaction sequence 1 (genes listed for only part of it)]
1) L-Glutamate <=> L-Glutamyl-tRNA(Glu). tRNA(Glu) + L-Glutamate + ATP <=> L-Glutamyl-tRNA(Glu) + Diphosphate + AMP (R05578, EC 6.1.1.17). Catalysed by glutamyl-tRNA synthetase: gltX (ACJ3Y0_04545).
2) L-Glutamyl-tRNA(Glu) <=> (S)-4-Amino-5-oxopentanoate. L-Glutamyl-tRNA(Glu) + NADPH + H+ <=> (S)-4-Amino-5-oxopentanoate + tRNA(Glu) + NADP+ (R04109, EC 1.2.1.70). Catalysed by glutamyl-tRNA reductase: hemA (ACJ3Y0_04645).
3) (S)-4-Amino-5-oxopentanoate <=> 5-Aminolevulinate. Reaction R02272.
4) 5-Aminolevulinate <=> Porphobilinogen. Reaction R00036.
5) Porphobilinogen <=> Hydroxymethylbilane. 4 Porphobilinogen + H2O <=> Hydroxymethylbilane + 4 Ammonia (R00084, EC 2.5.1.61). Catalysed by hydroxymethylbilane synthase: hemC (ACJ3Y0_09095).
6) Hydroxymethylbilane <=> Uroporphyrinogen III. Reaction R03165.
7) Uroporphyrinogen III <=> Coproporphyrinogen III. Uroporphyrinogen III <=> Coproporphyrinogen III + 4 CO2 (R03197, EC 4.1.1.37). Catalysed by uroporphyrinogen decarboxylase: hemE (ACJ3Y0_09525).
8) Coproporphyrinogen III <=> Protoporphyrinogen IX. Coproporphyrinogen III + 2 S-Adenosyl-L-methionine <=> Protoporphyrinogen IX + 2 CO2 + 2 L-Methionine + 2 5'-Deoxyadenosine (R06895, EC 1.3.98.3). Catalysed by oxygen-independent coproporphyrinogen III oxidase: hemN (ACJ3Y0_07970).
9) Protoporphyrinogen IX => Protoporphyrin. Reaction R03222 or R09489 or R12605.
10) Protoporphyrin <=> Heme. Reaction R00310.

[Reaction sequence 2 (genes listed for only part of it)]
1) L-Aspartate <=> 4-Phospho-L-aspartate. ATP + L-Aspartate <=> ADP + 4-Phospho-L-aspartate (R00480, EC 2.7.2.4). Catalysed by aspartate kinase: lysC (ACJ3Y0_06895); bifunctional aspartokinase / homoserine dehydrogenase 1: thrA (ACJ3Y0_06055).
2) 4-Phospho-L-aspartate <=> L-Aspartate 4-semialdehyde. Reaction R02291.
3) L-Aspartate 4-semialdehyde <=> L-Homoserine. L-Homoserine + NAD+ <=> L-Aspartate 4-semialdehyde + NADH + H+ (R01773, EC 1.1.1.3). Catalysed by bifunctional aspartokinase / homoserine dehydrogenase 1: thrA. Alternatively: L-Homoserine + NADP+ <=> L-Aspartate 4-semialdehyde + NADPH + H+ (R01775, EC 1.1.1.3). Catalysed by bifunctional aspartokinase / homoserine dehydrogenase 1: thrA.
4) L-Homoserine <=> O-Phospho-L-homoserine. ATP + L-Homoserine <=> ADP + O-Phospho-L-homoserine (R01771, EC 2.7.1.39). Catalysed by homoserine kinase: thrB (ACJ3Y0_06050).
5) O-Phospho-L-homoserine <=> L-Threonine. Reaction R01466.

[Further reactions]
3-Oxo-OPC8-CoA <=> OPC6-CoA. OPC6-CoA + Acetyl-CoA <=> CoA + 3-Oxo-OPC8-CoA (R07891, EC 2.3.1.16). Catalysed by acetyl-CoA acyltransferase: fadI (ACJ3Y0_04085), fadA (ACJ3Y0_08350).
3-Oxo-OPC6-CoA <=> OPC4-CoA. OPC4-CoA + Acetyl-CoA <=> CoA + 3-Oxo-OPC6-CoA (R07895, EC 2.3.1.16). Catalysed by acetyl-CoA acyltransferase: fadI, fadA.
3-Oxo-OPC4-CoA <=> (+)-7-Isojasmonic acid CoA. (+)-7-Isojasmonic acid CoA + Acetyl-CoA <=> CoA + 3-Oxo-OPC4-CoA (R07899, EC 2.3.1.16). Catalysed by acetyl-CoA acyltransferase: fadI, fadA.
Acetyl-CoA <=> Acetoacetyl-CoA. 2 Acetyl-CoA <=> CoA + Acetoacetyl-CoA (R00238, EC 2.3.1.16). Catalysed by acetyl-CoA acyltransferase: fadI, fadA.
Pyruvate <=> (S)-2-Acetolactate. (S)-2-Acetolactate + CO2 <=> 2 Pyruvate (R00226, EC 2.2.1.6). Catalysed by acetolactate synthase I/III small subunit: ilvN (ACJ3Y0_06540).
2-Oxobutanoate <=> (S)-2-Aceto-2-hydroxybutanoate. Pyruvate + 2-Oxobutanoate <=> (S)-2-Aceto-2-hydroxybutanoate + CO2 (R08648, EC 2.2.1.6). Catalysed by acetolactate synthase I/III small subunit: ilvN.
D-erythro-1-(Imidazol-4-yl)glycerol 3-phosphate <=> 3-(Imidazol-4-yl)-2-oxopropyl phosphate. D-erythro-1-(Imidazol-4-yl)glycerol 3-phosphate <=> 3-(Imidazol-4-yl)-2-oxopropyl phosphate + H2O (R03457, EC 4.2.1.19). Catalysed by imidazoleglycerol-phosphate dehydratase / histidinol-phosphatase: hisB (ACJ3Y0_02930).
3-(Imidazol-4-yl)-2-oxopropyl phosphate <=> L-Histidinol phosphate. L-Histidinol phosphate + 2-Oxoglutarate <=> 3-(Imidazol-4-yl)-2-oxopropyl phosphate + L-Glutamate (R03243, EC 2.6.1.9). Catalysed by histidinol-phosphate aminotransferase: hisC (ACJ3Y0_02935), hisC (ACJ3Y0_14585).
L-Histidinol phosphate <=> L-Histidinol. L-Histidinol phosphate + H2O <=> L-Histidinol + Orthophosphate (R03013, EC 3.1.3.15). Catalysed by imidazoleglycerol-phosphate dehydratase / histidinol-phosphatase: hisB.
Glycine <=> Ammonia. Glycine + Tetrahydrofolate + NAD+ <=> 5,10-Methylenetetrahydrofolate + Ammonia + CO2 + NADH + H+ (R01221, EC 1.4.1.27). Catalysed by glycine cleavage system T protein (aminomethyltransferase): gcvT (ACJ3Y0_22725).
GTP <=> 2,5-Diamino-6-(5-phospho-D-ribosylamino)pyrimidin-4(3H)-one. GTP + 4 H2O <=> Formate + 2,5-Diamino-6-(5-phospho-D-ribosylamino)pyrimidin-4(3H)-one + 2 Orthophosphate (R00425, EC 3.5.4.25). Catalysed by GTP cyclohydrolase II: ribA (ACJ3Y0_15085); 3,4-dihydroxy 2-butanone 4-phosphate synthase / GTP cyclohydrolase II: ribBA (ACJ3Y0_12160).
D-Ribulose 5-phosphate <=> L-3,4-Dihydroxybutan-2-one 4-phosphate. D-Ribulose 5-phosphate <=> L-3,4-Dihydroxybutan-2-one 4-phosphate + Formate (R07281, EC 4.1.99.12). Catalysed by 3,4-dihydroxy 2-butanone 4-phosphate synthase / GTP cyclohydrolase II: ribBA.
2-Polyprenyl-6-hydroxyphenol <=> 2-Polyprenyl-6-methoxyphenol. 2-Polyprenyl-6-hydroxyphenol + S-Adenosyl-L-methionine <=> 2-Polyprenyl-6-methoxyphenol + S-Adenosyl-L-homocysteine (R08769, EC 2.1.1.222). Catalysed by 2-polyprenyl-6-hydroxyphenyl methylase / 3-demethylubiquinone-9 3-methyltransferase: ubiG (ACJ3Y0_15025).
3-Demethylubiquinol <=> Ubiquinol. S-Adenosyl-L-methionine + 3-Demethylubiquinol <=> S-Adenosyl-L-homocysteine + Ubiquinol (R12657, EC 2.1.1.64). Catalysed by 2-polyprenyl-6-hydroxyphenyl methylase / 3-demethylubiquinone-9 3-methyltransferase: ubiG.
2-C-Methyl-D-erythritol 2,4-cyclodiphosphate <=> 1-Hydroxy-2-methyl-2-butenyl 4-diphosphate. 2-C-Methyl-D-erythritol 2,4-cyclodiphosphate + 2 Reduced ferredoxin <=> 1-Hydroxy-2-methyl-2-butenyl 4-diphosphate + H2O + 2 Oxidized ferredoxin (R08689, EC 1.17.7.1). Catalysed by (E)-4-hydroxy-3-methylbut-2-enyl-diphosphate synthase: ispG (ACJ3Y0_05490).
2-C-Methyl-D-erythritol 2,4-cyclodiphosphate <=> 1-Hydroxy-2-methyl-2-butenyl 4-diphosphate. 1-Hydroxy-2-methyl-2-butenyl 4-diphosphate + H2O + Oxidized flavodoxin <=> 2-C-Methyl-D-erythritol 2,4-cyclodiphosphate + Reduced flavodoxin (R10859, EC 1.17.7.3). Catalysed by (E)-4-hydroxy-3-methylbut-2-enyl-diphosphate synthase: ispG.
L-Methionine <=> S-Adenosyl-L-methionine. Orthophosphate + Diphosphate + S-Adenosyl-L-methionine <=> ATP + L-Methionine + H2O (R00177, EC 2.5.1.6). Catalysed by S-adenosylmethionine synthetase: metK (ACJ3Y0_10990).
(2S,4S)-4-Hydroxy-2,3,4,5-tetrahydrodipicolinate <=> 2,3,4,5-Tetrahydrodipicolinate. 2,3,4,5-Tetrahydrodipicolinate + NAD+ + H2O <=> (2S,4S)-4-Hydroxy-2,3,4,5-tetrahydrodipicolinate + NADH + H+ (R04198, EC 1.17.1.8). Catalysed by 4-hydroxy-tetrahydrodipicolinate reductase: dapB (ACJ3Y0_06165).
(2S,4S)-4-Hydroxy-2,3,4,5-tetrahydrodipicolinate <=> 2,3,4,5-Tetrahydrodipicolinate. 2,3,4,5-Tetrahydrodipicolinate + NADP+ + H2O <=> (2S,4S)-4-Hydroxy-2,3,4,5-tetrahydrodipicolinate + NADPH + H+ (R04199, EC 1.17.1.8). Catalysed by 4-hydroxy-tetrahydrodipicolinate reductase: dapB.
LL-2,6-Diaminoheptanedioate <=> meso-2,6-Diaminoheptanedioate (R02735, EC 5.1.1.7). Catalysed by diaminopimelate epimerase: dapF (ACJ3Y0_09120).
2-Dehydro-3-deoxy-D-arabino-heptonate 7-phosphate <=> 3-Dehydroquinate. 2-Dehydro-3-deoxy-D-arabino-heptonate 7-phosphate <=> 3-Dehydroquinate + Orthophosphate (R03083, EC 4.2.3.4). Catalysed by 3-dehydroquinate synthase: aroB (ACJ3Y0_10050).
Citrate <=> cis-Aconitate. Citrate <=> cis-Aconitate + H2O (R01325, EC 4.2.1.3). Catalysed by aconitate hydratase 2 / 2-methylisocitrate dehydratase: acnB (ACJ3Y0_11540).
cis-Aconitate <=> Isocitrate. Isocitrate <=> cis-Aconitate + H2O (R01900, EC 4.2.1.3). Catalysed by aconitate hydratase 2 / 2-methylisocitrate dehydratase: acnB.
D-Glucose 1-phosphate <=> ADP-glucose. ATP + D-Glucose 1-phosphate <=> Diphosphate + ADP-glucose (R00948, EC 2.7.7.27). Catalysed by glucose-1-phosphate adenylyltransferase: glgC (ACJ3Y0_14200).
L-Serine <=> O-Acetyl-L-serine. L-Serine + Acetyl-CoA <=> O-Acetyl-L-serine + CoA (R00586, EC 2.3.1.30). Catalysed by serine O-acetyltransferase: cysE (ACJ3Y0_07580).
Chorismate <=> Prephenate (R01715, EC 5.4.99.5). Catalysed by chorismate mutase / prephenate dehydrogenase: tyrA (ACJ3Y0_05800).
Phenylpyruvate <=> L-Phenylalanine. L-Phenylalanine + 2-Oxoglutarate <=> Phenylpyruvate + L-Glutamate (R00694, EC 2.6.1.9). Catalysed by histidinol-phosphate aminotransferase: hisC.
L-Glutamate + L-Cysteine => gamma-L-Glutamyl-L-cysteine. ATP + L-Glutamate + L-Cysteine <=> ADP + Orthophosphate + gamma-L-Glutamyl-L-cysteine (R00894, EC 6.3.2.2). Catalysed by glutamate---cysteine ligase: gshA (ACJ3Y0_11340).
trans,trans-Farnesyl diphosphate <=> all-trans-Octaprenyl diphosphate. trans,trans-Farnesyl diphosphate + 5 Isopentenyl diphosphate <=> all-trans-Octaprenyl diphosphate + 5 Diphosphate (R09248, EC 2.5.1.90). Catalysed by octaprenyl-diphosphate synthase: ispB (ACJ3Y0_06680).
Acetyl-CoA <=> Malonyl-CoA. ATP + Acetyl-CoA + HCO3- <=> ADP + Orthophosphate + Malonyl-CoA (R00742, EC 6.4.1.2). Catalysed by acetyl-CoA carboxylase, biotin carboxylase subunit: accC (ACJ3Y0_09690); acetyl-CoA carboxylase carboxyl transferase subunit beta: accD (ACJ3Y0_13275).
Acetate <=> Acetyl-CoA. ATP + Acetate + CoA <=> AMP + Diphosphate + Acetyl-CoA (R00235, EC 6.2.1.1). Catalysed by acetyl-CoA synthetase: acs (ACJ3Y0_09705), acs (ACJ3Y0_20950).
Propanoyl-CoA + Acetyl-CoA <=> 2-Methylacetoacetyl-CoA. Propanoyl-CoA + Acetyl-CoA <=> CoA + 2-Methylacetoacetyl-CoA (R00927, EC 2.3.1.16). Catalysed by acetyl-CoA acyltransferase: fadI, fadA.
Pyruvate <=> Phosphoenolpyruvate. ATP + Pyruvate <=> ADP + Phosphoenolpyruvate (R00200, EC 2.7.1.40). Catalysed by pyruvate kinase: pykF (ACJ3Y0_06525), pyk (ACJ3Y0_13975).
Pyruvate <=> Acetyl-CoA. Pyruvate + CoA + NAD+ <=> Acetyl-CoA + CO2 + NADH + H+ (R00209, EC 1.2.1.104). Catalysed by pyruvate dehydrogenase E1 component: aceE (ACJ3Y0_11445).
L-Tyrosine <=> 3-(4-Hydroxyphenyl)pyruvate. L-Tyrosine + 2-Oxoglutarate <=> 3-(4-Hydroxyphenyl)pyruvate + L-Glutamate (R00734, EC 2.6.1.9). Catalysed by histidinol-phosphate aminotransferase: hisC.
2-Oxoglutarate <=> Succinyl-CoA. 2-Oxoglutarate + CoA + NAD+ <=> Succinyl-CoA + CO2 + NADH + H+ (R08549, EC 1.2.1.105). Catalysed by 2-oxoglutarate dehydrogenase E1 component: sucA (ACJ3Y0_13040); 2-oxoglutarate dehydrogenase E2 component (dihydrolipoamide succinyltransferase): odhB (ACJ3Y0_13045).
L-Glutamate <=> 2-Oxoglutarate. 2 L-Glutamate + NADP+ <=> L-Glutamine + 2-Oxoglutarate + NADPH + H+ (R00114, EC 1.4.1.13). Catalysed by glutamate synthase (NADPH) large chain: gltB (ACJ3Y0_06110).
L-Glutamate <=> N-Acetyl-L-glutamate. Acetyl-CoA + L-Glutamate <=> CoA + N-Acetyl-L-glutamate (R00259, EC 2.3.1.1). Catalysed by amino-acid N-acetyltransferase: argA (ACJ3Y0_05015).
N-Acetyl-L-glutamate <=> N-Acetyl-L-glutamate 5-phosphate. ATP + N-Acetyl-L-glutamate <=> ADP + N-Acetyl-L-glutamate 5-phosphate (R02649, EC 2.7.2.8). Catalysed by acetylglutamate kinase: argB (ACJ3Y0_09970).
Uroporphyrinogen I <=> Coproporphyrinogen I. Uroporphyrinogen I <=> Coproporphyrinogen I + 4 CO2 (R04972, EC 4.1.1.37). Catalysed by uroporphyrinogen decarboxylase: hemE.
Heme <=> Heme O. Heme + H2O + trans,trans-Farnesyl diphosphate <=> Heme O + Diphosphate (R07411, EC 2.5.1.141). Catalysed by heme o synthase: cyoE (ACJ3Y0_03315).
L-Serine <=> Pyruvate. L-Serine <=> Pyruvate + Ammonia (R00220, EC 4.3.1.19). Catalysed by threonine dehydratase: ilvA (ACJ3Y0_08640).
L-Serine <=> O-Phospho-L-serine. O-Phospho-L-serine + H2O <=> L-Serine + Orthophosphate (R00582, EC 3.1.3.3). Catalysed by phosphoserine phosphatase: serB (ACJ3Y0_11870).
L-Proline <=> (S)-1-Pyrroline-5-carboxylate. L-Proline + Quinone <=> (S)-1-Pyrroline-5-carboxylate + Hydroquinone (R01253, EC 1.5.5.2). Catalysed by RHH-type transcriptional regulator, proline utilization regulon repressor / proline dehydrogenase / delta 1-pyrroline-5-carboxylate dehydrogenase: putA (ACJ3Y0_18530).
N-Acetyl-L-glutamate 5-semialdehyde <=> N-Acetyl-L-glutamate 5-phosphate. N-Acetyl-L-glutamate 5-semialdehyde + Orthophosphate + NADP+ <=> N-Acetyl-L-glutamate 5-phosphate + NADPH + H+ (R03443, EC 1.2.1.38). Catalysed by N-acetyl-gamma-glutamyl-phosphate reductase: argC (ACJ3Y0_09965).
sn-Glycerol 3-phosphate <=> 1-Acyl-sn-glycerol 3-phosphate. sn-Glycerol 3-phosphate + Acyl-CoA <=> 1-Acyl-sn-glycerol 3-phosphate + CoA (R00851, EC 2.3.1.15). Catalysed by glycerol-3-phosphate O-acyltransferase: plsB (ACJ3Y0_09295).
D-Fructose 6-phosphate <=> D-Fructose 1,6-bisphosphate. ATP + D-Fructose 6-phosphate <=> ADP + D-Fructose 1,6-bisphosphate (R00756, EC 2.7.1.11). Catalysed by 6-phosphofructokinase 1: pfkA (ACJ3Y0_09845).
D-Glyceraldehyde 3-phosphate <=> Glycerone phosphate (R01015, EC 5.3.1.1). Catalysed by triosephosphate isomerase (TIM): tpiA (ACJ3Y0_09850).
2-Oxoadipate <=> Glutaryl-CoA. 2-Oxoadipate + CoA + NAD+ <=> Glutaryl-CoA + CO2 + NADH + H+ (R01933, EC 1.2.1.-). Catalysed by 2-oxoglutarate dehydrogenase E2 component (dihydrolipoamide succinyltransferase): odhB.
Agmatine <=> Putrescine. Agmatine + H2O <=> Putrescine + Urea (R01157, EC 3.5.3.11). Catalysed by agmatinase: speB (ACJ3Y0_15435).
Prephenate <=> 3-(4-Hydroxyphenyl)pyruvate. Prephenate + NAD+ <=> 3-(4-Hydroxyphenyl)pyruvate + CO2 + NADH + H+ (R01728, EC 1.3.1.12). Catalysed by chorismate mutase / prephenate dehydrogenase: tyrA.
D-Glucose 1-phosphate <=> alpha-D-Glucose 6-phosphate (R00959, EC 5.4.2.2). Catalysed by phosphoglucomutase: pgm (ACJ3Y0_13000).
6-Phospho-D-gluconate <=> D-Ribulose 5-phosphate. 6-Phospho-D-gluconate + NADP+ <=> D-Ribulose 5-phosphate + CO2 + NADPH + H+ (R01528, EC 1.1.1.44). Catalysed by 6-phosphogluconate dehydrogenase: gnd (ACJ3Y0_15925).
6-Phospho-D-gluconate <=> D-Ribulose 5-phosphate. 6-Phospho-D-gluconate + NAD+ <=> D-Ribulose 5-phosphate + CO2 + NADH + H+ (R10221, EC 1.1.1.343). Catalysed by 6-phosphogluconate dehydrogenase: gnd.
D-Glucose 1-phosphate <=> D-Glucose 6-phosphate (R08639, EC 5.4.2.2). Catalysed by phosphoglucomutase: pgm.
1D-myo-Inositol 3-phosphate <=> myo-Inositol. 1D-myo-Inositol 3-phosphate + H2O <=> myo-Inositol + Orthophosphate (R01187, EC 3.1.3.25). Catalysed by myo-inositol-1(or 4)-monophosphatase: suhB (ACJ3Y0_05560).
Starch <=> D-Glucose 1-phosphate. Starch + Orthophosphate <=> Amylose + D-Glucose 1-phosphate (R02111, EC 2.4.1.1). Catalysed by 4-alpha-glucanotransferase: malQ (ACJ3Y0_19605).
Succinate <=> Succinyl-CoA. ATP + Succinate + CoA <=> ADP + Orthophosphate + Succinyl-CoA (R00405, EC 6.2.1.5). Catalysed by succinyl-CoA synthetase alpha subunit: sucD (ACJ3Y0_13055); succinyl-CoA synthetase beta subunit: sucC (ACJ3Y0_13050).
Succinate <=> Fumarate. Quinone + Succinate <=> Hydroquinone + Fumarate (R02164, EC 1.3.5.1). Catalysed by succinate dehydrogenase flavoprotein subunit: frdA (ACJ3Y0_07270); succinate dehydrogenase subunit C: frdC (ACJ3Y0_07280); succinate dehydrogenase subunit D: frdD (ACJ3Y0_07285).
L-Threonine <=> Glycine. L-Threonine <=> Glycine + Acetaldehyde (R00751, EC 4.1.2.48). Catalysed by threonine aldolase: ltaE (ACJ3Y0_21915).
L-Threonine <=> 2-Oxobutanoate. L-Threonine <=> 2-Oxobutanoate + Ammonia (R00996, EC 4.3.1.19). Catalysed by threonine dehydratase: ilvA.
IMP <=> 1-(5'-Phosphoribosyl)-5-formamido-4-imidazolecarboxamide. IMP + H2O <=> 1-(5'-Phosphoribosyl)-5-formamido-4-imidazolecarboxamide (R01127, EC 3.5.4.10). Catalysed by phosphoribosylaminoimidazolecarboxamide formyltransferase / IMP cyclohydrolase: purH (ACJ3Y0_09665).
Xanthosine 5'-phosphate <=> Xanthine. Xanthosine 5'-phosphate + Diphosphate <=> Xanthine + 5-Phospho-alpha-D-ribose 1-diphosphate (R02142, EC 2.4.2.8). Catalysed by hypoxanthine phosphoribosyltransferase: hpt (ACJ3Y0_11465).
Xanthosine 5'-phosphate <=> Xanthosine. Xanthosine 5'-phosphate + H2O <=> Xanthosine + Orthophosphate (R02719, EC 3.1.3.5). Catalysed by 5'/3'-nucleotidase: surE (ACJ3Y0_11210).
L-Asparagine <=> L-Aspartate. L-Asparagine + H2O <=> L-Aspartate + Ammonia (R00485, EC 3.5.1.1). Catalysed by L-asparaginase: ansA (ACJ3Y0_13455).
Sulfate <=> Adenylyl sulfate. ATP + Sulfate <=> Diphosphate + Adenylyl sulfate (R00529, EC 2.7.7.4). Catalysed by sulfate adenylyltransferase subunit 2: cysD (ACJ3Y0_10435).
L-Asparagine <=> L-Aspartate. ATP + L-Aspartate + L-Glutamine + H2O <=> AMP + Diphosphate + L-Asparagine + L-Glutamate (R00578, EC 6.3.5.4). Catalysed by asparagine synthase (glutamine-hydrolysing): asnB (ACJ3Y0_12940).
Ethanol <=> Acetaldehyde. Ethanol + NAD+ <=> Acetaldehyde + NADH + H+ (R00754, EC 1.1.1.1). Catalysed by acetaldehyde dehydrogenase / alcohol dehydrogenase: adhE (ACJ3Y0_13560).
5-Phosphoribosylamine <=> 5-Phospho-alpha-D-ribose 1-diphosphate. 5-Phosphoribosylamine + Diphosphate + L-Glutamate <=> L-Glutamine + 5-Phospho-alpha-D-ribose 1-diphosphate + H2O (R01072, EC 2.4.2.14). Catalysed by amidophosphoribosyltransferase: purF (ACJ3Y0_13295).
(S)-3-Hydroxybutanoyl-CoA <=> Acetoacetyl-CoA. (S)-3-Hydroxybutanoyl-CoA + NAD+ <=> Acetoacetyl-CoA + NADH + H+ (R01975, EC 1.1.1.35). Catalysed by 3-hydroxyacyl-CoA dehydrogenase / enoyl-CoA hydratase / 3-hydroxybutyryl-CoA epimerase: fadJ (ACJ3Y0_04080).
(S)-3-Hydroxybutanoyl-CoA <=> Crotonoyl-CoA. (S)-3-Hydroxybutanoyl-CoA <=> Crotonoyl-CoA + H2O (R03026, EC 4.2.1.17). Catalysed by 3-hydroxyacyl-CoA dehydrogenase / enoyl-CoA hydratase / 3-hydroxybutyryl-CoA epimerase: fadJ.
5'-Phosphoribosyl-N-formylglycinamide <=> 2-(Formamido)-N1-(5'-phosphoribosyl)acetamidine. ATP + 5'-Phosphoribosyl-N-formylglycinamide + L-Glutamine + H2O <=> ADP + Orthophosphate + 2-(Formamido)-N1-(5'-phosphoribosyl)acetamidine + L-Glutamate (R04463, EC 6.3.5.3). Catalysed by phosphoribosylformylglycinamidine synthase: purL (ACJ3Y0_05090).
2-(Formamido)-N1-(5'-phosphoribosyl)acetamidine <=> Aminoimidazole ribotide. ATP + 2-(Formamido)-N1-(5'-phosphoribosyl)acetamidine <=> ADP + Orthophosphate + Aminoimidazole ribotide (R04208, EC 6.3.3.1). Catalysed by phosphoribosylformylglycinamidine cyclo-ligase: purM (ACJ3Y0_12600).
1-(5'-Phosphoribosyl)-5-amino-4-imidazolecarboxamide <=> 1-(5'-Phosphoribosyl)-5-formamido-4-imidazolecarboxamide. 10-Formyltetrahydrofolate + 1-(5'-Phosphoribosyl)-5-amino-4-imidazolecarboxamide <=> Tetrahydrofolate + 1-(5'-Phosphoribosyl)-5-formamido-4-imidazolecarboxamide (R04560, EC 2.1.2.3). Catalysed by phosphoribosylaminoimidazolecarboxamide formyltransferase / IMP cyclohydrolase: purH.
(2S,3S)-3-Hydroxy-2-methylbutanoyl-CoA <=> 2-Methylacetoacetyl-CoA. (2S,3S)-3-Hydroxy-2-methylbutanoyl-CoA + NAD+ <=> 2-Methylacetoacetyl-CoA + NADH + H+ (R04203, EC 1.1.1.35). Catalysed by 3-hydroxyacyl-CoA dehydrogenase / enoyl-CoA hydratase / 3-hydroxybutyryl-CoA epimerase: fadJ.
(2S,3S)-3-Hydroxy-2-methylbutanoyl-CoA <=> 2-Methylbut-2-enoyl-CoA. (2S,3S)-3-Hydroxy-2-methylbutanoyl-CoA <=> 2-Methylbut-2-enoyl-CoA + H2O (R04204, EC 4.2.1.17). Catalysed by 3-hydroxyacyl-CoA dehydrogenase / enoyl-CoA hydratase / 3-hydroxybutyryl-CoA epimerase: fadJ.
2-Octaprenyl-3-methyl-5-hydroxy-6-methoxy-1,4-benzoquinone <=> Ubiquinone-8. 2-Octaprenyl-3-methyl-5-hydroxy-6-methoxy-1,4-benzoquinone + S-Adenosyl-L-methionine <=> Ubiquinone-8 + S-Adenosyl-L-homocysteine (R05614, EC 2.1.1.64). Catalysed by 2-polyprenyl-6-hydroxyphenyl methylase / 3-demethylubiquinone-9 3-methyltransferase: ubiG.

Name of this pathway: Biosynthesis of secondary metabolites - Vibrio sp. BS-M-Sm-2
KEGG pathway vibr01110
Class: Pathway map
